# Purine metabolism - Ralstonia solanacearum UY031
KEGG pathway rsy00230
Organism: Ralstonia solanacearum UY031 (Prokaryotes > Bacteria > Betaproteobacteria > Ralstonia)
Genes are placed on KEGG's reference pathway by orthology. The organism may not use every step.
Only part of this genome's gene assignments is listed here.
Class: Metabolism > Nucleotide metabolism

[De novo purine biosynthesis, PRPP + glutamine => IMP (module M00048, complete in this genome)]
1) 5-Phospho-alpha-D-ribose 1-diphosphate + L-Glutamine => 5-Phosphoribosylamine. Reaction R01072.
2) 5-Phosphoribosylamine => 5'-Phosphoribosylglycinamide. ATP + 5-Phosphoribosylamine + Glycine <=> ADP + Orthophosphate + 5'-Phosphoribosylglycinamide (R04144, EC 6.3.4.13). Catalysed by phosphoribosylamine---glycine ligase: purD (RSUY_12660).
3) 5'-Phosphoribosylglycinamide => 5'-Phosphoribosyl-N-formylglycinamide. 10-Formyltetrahydrofolate + 5'-Phosphoribosylglycinamide <=> Tetrahydrofolate + 5'-Phosphoribosyl-N-formylglycinamide (R04325, EC 2.1.2.2). Catalysed by phosphoribosylglycinamide formyltransferase 1: RSUY_25350.
4) 5'-Phosphoribosyl-N-formylglycinamide => 2-(Formamido)-N1-(5'-phosphoribosyl)acetamidine. ATP + 5'-Phosphoribosyl-N-formylglycinamide + L-Glutamine + H2O <=> ADP + Orthophosphate + 2-(Formamido)-N1-(5'-phosphoribosyl)acetamidine + L-Glutamate (R04463, EC 6.3.5.3). Catalysed by phosphoribosylformylglycinamidine synthase: RSUY_20330.
5) 2-(Formamido)-N1-(5'-phosphoribosyl)acetamidine => Aminoimidazole ribotide. Reaction R04208.
6) Aminoimidazole ribotide => 5-Carboxyamino-1-(5-phospho-D-ribosyl)imidazole. ATP + Aminoimidazole ribotide + HCO3- <=> ADP + Orthophosphate + 5-Carboxyamino-1-(5-phospho-D-ribosyl)imidazole (R07404, EC 6.3.4.18). Catalysed by 5-(carboxyamino)imidazole ribonucleotide synthase: RSUY_26800.
7) 5-Carboxyamino-1-(5-phospho-D-ribosyl)imidazole <=> 1-(5-Phospho-D-ribosyl)-5-amino-4-imidazolecarboxylate. Reaction R07405.
8) 1-(5-Phospho-D-ribosyl)-5-amino-4-imidazolecarboxylate <=> 1-(5'-Phosphoribosyl)-5-amino-4-(N-succinocarboxamide)-imidazole. Reaction R04591.
9) 1-(5'-Phosphoribosyl)-5-amino-4-(N-succinocarboxamide)-imidazole <=> 1-(5'-Phosphoribosyl)-5-amino-4-imidazolecarboxamide. 1-(5'-Phosphoribosyl)-5-amino-4-(N-succinocarboxamide)-imidazole <=> Fumarate + 1-(5'-Phosphoribosyl)-5-amino-4-imidazolecarboxamide (R04559, EC 4.3.2.2). Catalysed by adenylosuccinate lyase: purB (RSUY_07440).
10) 1-(5'-Phosphoribosyl)-5-amino-4-imidazolecarboxamide => 1-(5'-Phosphoribosyl)-5-formamido-4-imidazolecarboxamide. 10-Formyltetrahydrofolate + 1-(5'-Phosphoribosyl)-5-amino-4-imidazolecarboxamide <=> Tetrahydrofolate + 1-(5'-Phosphoribosyl)-5-formamido-4-imidazolecarboxamide (R04560, EC 2.1.2.3). Catalysed by phosphoribosylaminoimidazolecarboxamide formyltransferase / IMP cyclohydrolase: purH (RSUY_27600).
11) 1-(5'-Phosphoribosyl)-5-formamido-4-imidazolecarboxamide <=> IMP. IMP + H2O <=> 1-(5'-Phosphoribosyl)-5-formamido-4-imidazolecarboxamide (R01127, EC 3.5.4.10). Catalysed by phosphoribosylaminoimidazolecarboxamide formyltransferase / IMP cyclohydrolase: purH.

[Adenine ribonucleotide degradation, AMP => Urate (module M00958, complete in this genome)]
1) AMP => IMP. Reaction R00181.
2) IMP => Inosine. IMP + H2O <=> Inosine + Orthophosphate (R01126, EC 3.1.3.5). Catalysed by 5'/3'-nucleotidase: RSUY_16310.
3) From the substrate of step 1: AMP => Adenosine. AMP + H2O <=> Adenosine + Orthophosphate (R00183, EC 3.1.3.5). Catalysed by 5'/3'-nucleotidase: RSUY_16310.
4) Adenosine => Inosine. Adenosine + H2O <=> Inosine + Ammonia (R01560, EC 3.5.4.4). Catalysed by purine-nucleoside/S-methyl-5'-thioadenosine phosphorylase / adenosine deaminase: yfiH (RSUY_20780).
5) Inosine <=> Hypoxanthine. Inosine + Orthophosphate <=> Hypoxanthine + alpha-D-Ribose 1-phosphate (R01863, EC 2.4.2.1). Catalysed by purine-nucleoside/S-methyl-5'-thioadenosine phosphorylase / adenosine deaminase: yfiH; purine/pyrimidine-nucleoside phosphorylase: RSUY_08590.
6) Hypoxanthine => Xanthine. Hypoxanthine + NAD+ + H2O <=> Xanthine + NADH + H+ (R01768, EC 1.17.1.4). Catalysed by xanthine dehydrogenase small subunit: kdhB (RSUY_13370); xanthine dehydrogenase large subunit: pucD (RSUY_13360).
7) Xanthine => Urate. Xanthine + NAD+ + H2O <=> Urate + NADH + H+ (R02103, EC 1.17.1.4). Catalysed by xanthine dehydrogenase small subunit: kdhB; xanthine dehydrogenase large subunit: pucD.

[Purine degradation, xanthine => urea (module M00546, complete in this genome)]
1) Xanthine => Urate. Reaction R02103 (kdhB, pucD), as in step 7 of module M00958.
2) Urate => 5-Hydroxyisourate. Reaction R02106 or R09514.
3) 5-Hydroxyisourate => 5-Hydroxy-2-oxo-4-ureido-2,5-dihydro-1H-imidazole-5-carboxylate. 5-Hydroxyisourate + H2O <=> 5-Hydroxy-2-oxo-4-ureido-2,5-dihydro-1H-imidazole-5-carboxylate (R06601, EC 3.5.2.17). Catalysed by 5-hydroxyisourate hydrolase: pucM (RSUY_13200).
4) 5-Hydroxy-2-oxo-4-ureido-2,5-dihydro-1H-imidazole-5-carboxylate => (S)-Allantoin. 5-Hydroxy-2-oxo-4-ureido-2,5-dihydro-1H-imidazole-5-carboxylate <=> (S)-Allantoin + CO2 (R06604, EC 4.1.1.97). Catalysed by 2-oxo-4-hydroxy-4-carboxy-5-ureidoimidazoline decarboxylase: pucL (RSUY_13150).
5) (S)-Allantoin <=> Allantoate. (S)-Allantoin + H2O <=> Allantoate (R02425, EC 3.5.2.5). Catalysed by allantoinase: pgdA_1 (RSUY_13160).
6) Allantoate <=> Urea. Allantoate + H2O <=> (S)-Ureidoglycolate + Urea (R02422, EC 3.5.3.4). Catalysed by allantoicase: alc (RSUY_02240).

[Deoxyribonucleotide biosynthesis, ADP/GDP/CDP/UDP => dATP/dGTP/dCTP/dUTP (module M00053, complete in this genome)]
1) ADP => dADP. dADP + Thioredoxin disulfide + H2O <=> Thioredoxin + ADP (R02017, EC 1.17.4.1). Catalysed by ribonucleoside-diphosphate reductase alpha chain: nrdA (RSUY_06730); ribonucleoside-diphosphate reductase beta chain: nrdB (RSUY_06740).
2) dADP <=> dATP. ATP + dADP <=> ADP + dATP (R01137, EC 2.7.4.6). Catalysed by nucleoside-diphosphate kinase: RSUY_16390.
3) New starting compound: GDP => dGDP. dGDP + Thioredoxin disulfide + H2O <=> GDP + Thioredoxin (R02019, EC 1.17.4.1). Catalysed by ribonucleoside-diphosphate reductase alpha chain: nrdA; ribonucleoside-diphosphate reductase beta chain: nrdB.
4) dGDP <=> dGTP. ATP + dGDP <=> ADP + dGTP (R01857, EC 2.7.4.6). Catalysed by nucleoside-diphosphate kinase: RSUY_16390.
5) New starting compound: CDP => dCDP. dCDP + Thioredoxin disulfide + H2O <=> Thioredoxin + CDP (R02024, EC 1.17.4.1). Catalysed by ribonucleoside-diphosphate reductase alpha chain: nrdA; ribonucleoside-diphosphate reductase beta chain: nrdB.
6) dCDP => dCTP. ATP + dCDP <=> ADP + dCTP (R02326, EC 2.7.4.6). Catalysed by nucleoside-diphosphate kinase: RSUY_16390.
7) New starting compound: UDP => dUDP. dUDP + Thioredoxin disulfide + H2O <=> Thioredoxin + UDP (R02018, EC 1.17.4.1). Catalysed by ribonucleoside-diphosphate reductase alpha chain: nrdA; ribonucleoside-diphosphate reductase beta chain: nrdB.
8) dUDP => dUTP. ATP + dUDP <=> ADP + dUTP (R02331, EC 2.7.4.6). Catalysed by nucleoside-diphosphate kinase: RSUY_16390.

[Guanine ribonucleotide degradation, GMP => Urate (module M00959, complete in this genome)]
1) GMP => Guanosine. GMP + H2O <=> Guanosine + Orthophosphate (R01227, EC 3.1.3.5). Catalysed by 5'/3'-nucleotidase: RSUY_16310.
2) Guanosine <=> Guanine. Guanosine + Orthophosphate <=> Guanine + alpha-D-Ribose 1-phosphate (R02147, EC 2.4.2.1). Catalysed by purine-nucleoside/S-methyl-5'-thioadenosine phosphorylase / adenosine deaminase: yfiH; purine/pyrimidine-nucleoside phosphorylase: RSUY_08590.
3) Guanine => Xanthine. Guanine + H2O <=> Xanthine + Ammonia (R01676, EC 3.5.4.3). Catalysed by guanine deaminase: guaD (RSUY_13330).
4) Xanthine => Urate. Reaction R02103 (kdhB, pucD), as in step 7 of module M00958.

[Adenine ribonucleotide biosynthesis, IMP => ADP,ATP (module M00049, complete in this genome)]
1) IMP => N6-(1,2-Dicarboxyethyl)-AMP. Reaction R01135.
2) N6-(1,2-Dicarboxyethyl)-AMP => AMP. N6-(1,2-Dicarboxyethyl)-AMP <=> Fumarate + AMP (R01083, EC 4.3.2.2). Catalysed by adenylosuccinate lyase: purB.
3) AMP <=> ADP. Reaction R00127 or R00333.
4) ADP <=> ATP. ATP + NDP <=> ADP + Nucleoside triphosphate (R00331, EC 2.7.4.6). Catalysed by nucleoside-diphosphate kinase: RSUY_16390.

[Guanine ribonucleotide biosynthesis, IMP => GDP,GTP (module M00050, partly present)]
1) IMP => Xanthosine 5'-phosphate. Reaction R01130.
2) Xanthosine 5'-phosphate => GMP. ATP + Xanthosine 5'-phosphate + Ammonia <=> AMP + Diphosphate + GMP (R01230, EC 6.3.5.2). Catalysed by GMP synthase (glutamine-hydrolysing): guaA (RSUY_18720). Alternatively: ATP + Xanthosine 5'-phosphate + L-Glutamine + H2O <=> AMP + Diphosphate + GMP + L-Glutamate (R01231, EC 6.3.5.2). Catalysed by GMP synthase (glutamine-hydrolysing): guaA.
3) GMP <=> GDP. ATP + GMP <=> ADP + GDP (R00332, EC 2.7.4.8). Catalysed by guanylate kinase: gmk (RSUY_13000).
4) GDP <=> GTP. ATP + GDP <=> ADP + GTP (R00330, EC 2.7.4.6). Catalysed by nucleoside-diphosphate kinase: RSUY_16390.

[Further reactions]
* 1-(5'-Phosphoribosyl)-5-amino-4-imidazolecarboxamide <=> 5-Amino-4-imidazolecarboxyamide. 1-(5'-Phosphoribosyl)-5-amino-4-imidazolecarboxamide + Diphosphate <=> 5-Amino-4-imidazolecarboxyamide + 5-Phospho-alpha-D-ribose 1-diphosphate (R04378, EC 2.4.2.7). Catalysed by adenine phosphoribosyltransferase: RSUY_28570.
* Hypoxanthine => IMP. IMP + Diphosphate <=> Hypoxanthine + 5-Phospho-alpha-D-ribose 1-diphosphate (R01132, EC 2.4.2.8). Catalysed by hypoxanthine phosphoribosyltransferase: hpt (RSUY_06660).
* dAMP <=> Deoxyadenosine. dAMP + H2O <=> Deoxyadenosine + Orthophosphate (R02088, EC 3.1.3.5). Catalysed by 5'/3'-nucleotidase: RSUY_16310.
* AMP <=> Adenine. AMP + Diphosphate <=> Adenine + 5-Phospho-alpha-D-ribose 1-diphosphate (R00190, EC 2.4.2.7). Catalysed by adenine phosphoribosyltransferase: RSUY_28570.
* Adenosine <=> AMP. ATP + Adenosine <=> ADP + AMP (R00185, EC 2.7.1.20). Catalysed by adenosine kinase: adoK (RSUY_06850).
* Adenosine <=> Adenine. Adenosine + Orthophosphate <=> Adenine + alpha-D-Ribose 1-phosphate (R01561, EC 2.4.2.1). Catalysed by purine-nucleoside/S-methyl-5'-thioadenosine phosphorylase / adenosine deaminase: yfiH; purine/pyrimidine-nucleoside phosphorylase: RSUY_08590.
* Xanthine => Xanthosine 5'-phosphate. Xanthosine 5'-phosphate + Diphosphate <=> Xanthine + 5-Phospho-alpha-D-ribose 1-diphosphate (R02142, EC 2.4.2.8). Catalysed by hypoxanthine phosphoribosyltransferase: hpt.
* Xanthosine 5'-phosphate => Xanthosine. Xanthosine 5'-phosphate + H2O <=> Xanthosine + Orthophosphate (R02719, EC 3.1.3.5). Catalysed by 5'/3'-nucleotidase: RSUY_16310.
* Xanthosine <=> Xanthine. Xanthosine + Orthophosphate <=> Xanthine + alpha-D-Ribose 1-phosphate (R02297, EC 2.4.2.1). Catalysed by purine/pyrimidine-nucleoside phosphorylase: RSUY_08590.
* (S)-Ureidoglycolate <=> Urea + Glyoxylate. (S)-Ureidoglycolate <=> Glyoxylate + Urea (R00776, EC 4.3.2.3). Catalysed by ureidoglycolate lyase: RSUY_02250.
* 3',5'-Cyclic AMP => AMP. 3',5'-Cyclic AMP + H2O <=> AMP (R00191, EC 3.1.4.53). Catalysed by 3',5'-cyclic-AMP phosphodiesterase: RSUY_19850.
* ATP => dATP. ATP + Formate <=> dATP + CO2 + H2O (R11634, EC 1.1.98.6). Catalysed by ribonucleoside-triphosphate reductase (formate): nrdD (RSUY_36770).
* Guanine => GMP. GMP + Diphosphate <=> Guanine + 5-Phospho-alpha-D-ribose 1-diphosphate (R01229, EC 2.4.2.8). Catalysed by hypoxanthine phosphoribosyltransferase: hpt.
* dGMP <=> Deoxyguanosine. dGMP + H2O <=> Deoxyguanosine + Orthophosphate (R01968, EC 3.1.3.5). Catalysed by 5'/3'-nucleotidase: RSUY_16310.
* dGMP <=> dGDP. ATP + dGMP <=> ADP + dGDP (R02090, EC 2.7.4.8). Catalysed by guanylate kinase: gmk.
* N6-Succino-2-amino-2'-deoxyadenylate => dZMP. N6-Succino-2-amino-2'-deoxyadenylate <=> dZMP + Fumarate (R12851, EC 4.3.2.2). Catalysed by adenylosuccinate lyase: purB.
* dZMP => dZDP. dZMP + ATP <=> dZDP + ADP (R12852, EC 2.7.4.8). Catalysed by guanylate kinase: gmk.
* dZDP => dZTP. dZDP + ATP <=> dZTP + ADP (R12853, EC 2.7.4.6). Catalysed by nucleoside-diphosphate kinase: RSUY_16390.
* dGTP => Deoxyguanosine. dGTP + H2O <=> Deoxyguanosine + Triphosphate (R01856, EC 3.1.5.1). Catalysed by dGTPase: dgt (RSUY_05030).
* GTP => Guanosine 3'-diphosphate 5'-triphosphate. ATP + GTP <=> AMP + Guanosine 3'-diphosphate 5'-triphosphate (R00429, EC 2.7.6.5). Catalysed by GTP pyrophosphokinase: relA (RSUY_21550); GTP diphosphokinase / guanosine-3',5'-bis(diphosphate) 3'-diphosphatase: spoT (RSUY_13020); GTP pyrophosphokinase: ywaC (RSUY_46980).
* Guanosine 3'-diphosphate 5'-triphosphate <=> Guanosine 3',5'-bis(diphosphate). Guanosine 3'-diphosphate 5'-triphosphate + H2O <=> Guanosine 3',5'-bis(diphosphate) + Orthophosphate (R03409, EC 3.6.1.11, 3.6.1.40). Catalysed by exopolyphosphatase / guanosine-5'-triphosphate,3'-diphosphate pyrophosphatase: ppx (RSUY_21870).
* Guanosine 3',5'-bis(diphosphate) <=> GDP. Guanosine 3',5'-bis(diphosphate) + H2O <=> GDP + Diphosphate (R00336, EC 3.1.7.2). Catalysed by GTP diphosphokinase / guanosine-3',5'-bis(diphosphate) 3'-diphosphatase: spoT.
* GTP => dGTP. GTP + Formate <=> dGTP + CO2 + H2O (R11633, EC 1.1.98.6). Catalysed by ribonucleoside-triphosphate reductase (formate): nrdD.
* IDP <=> ITP. ATP + IDP <=> ADP + ITP (R00722, EC 2.7.4.6). Catalysed by nucleoside-diphosphate kinase: RSUY_16390.
* ADP-ribose => D-Ribose 5-phosphate. ADP-ribose + H2O <=> AMP + D-Ribose 5-phosphate (R01054, EC 3.6.1.13, 3.6.1.-). Catalysed by ADP-ribose diphosphatase: RSUY_23550.
* alpha-D-Ribose 1-phosphate <=> D-Ribose 5-phosphate (R01057, EC 5.4.2.2). Catalysed by phosphomannomutase / phosphoglucomutase: algC (RSUY_09080).
* dIDP <=> dITP. ATP + dIDP <=> ADP + dITP (R03530, EC 2.7.4.6). Catalysed by nucleoside-diphosphate kinase: RSUY_16390.
* 2',3'-Cyclic AMP => 3'-AMP. 2',3'-Cyclic AMP + H2O <=> 3'-AMP (R03537, EC 3.1.4.16). Catalysed by 2',3'-cyclic-nucleotide 2'-phosphodiesterase / 3'-nucleotidase: cpdB (RSUY_01250).
* 3'-AMP => Adenosine. 3'-AMP + H2O <=> Adenosine + Orthophosphate (R01562, EC 3.1.3.6). Catalysed by 2',3'-cyclic-nucleotide 2'-phosphodiesterase / 3'-nucleotidase: cpdB; 5'/3'-nucleotidase: RSUY_16310.
* 2',3'-Cyclic GMP => Guanosine 3'-phosphate. 2',3'-Cyclic GMP + H2O <=> Guanosine 3'-phosphate (R05135, EC 3.1.4.16). Catalysed by 2',3'-cyclic-nucleotide 2'-phosphodiesterase / 3'-nucleotidase: cpdB.
* Guanosine 3'-phosphate => Guanosine. Guanosine 3'-phosphate + H2O <=> Guanosine + Orthophosphate (R02148, EC 3.1.3.6). Catalysed by 2',3'-cyclic-nucleotide 2'-phosphodiesterase / 3'-nucleotidase: cpdB; 5'/3'-nucleotidase: RSUY_16310.
* Sulfate => Adenylyl sulfate. ATP + Sulfate <=> Diphosphate + Adenylyl sulfate (R00529, EC 2.7.7.4). Catalysed by sulfate adenylyltransferase subunit 1: cysN (RSUY_25000); sulfate adenylyltransferase subunit 2: cysD (RSUY_25010).
* Adenylyl sulfate => 3'-Phosphoadenylyl sulfate. ATP + Adenylyl sulfate <=> ADP + 3'-Phosphoadenylyl sulfate (R00509, EC 2.7.1.25). Catalysed by adenylylsulfate kinase: cysC_1 (RSUY_02580), cysC_2 (RSUY_02790), cysC_3 (RSUY_33440).

[Modules complete in this genome]
* De novo purine biosynthesis, PRPP + glutamine => IMP (M00048)
* Adenine ribonucleotide biosynthesis, IMP => ADP,ATP (M00049)
* Deoxyribonucleotide biosynthesis, ADP/GDP/CDP/UDP => dATP/dGTP/dCTP/dUTP (M00053)
* Purine degradation, xanthine => urea (M00546)
* Guanine ribonucleotide degradation, GMP => Urate (M00959)
* Adenine ribonucleotide degradation, AMP => Urate (M00958)
